Path2Models BMID000000140416: Benzoxazinoid biosynthesis
Organism: Methanocorpusculum labreanum (strain ATCC 43576 / DSM 4855 / Z)
1 reaction and 4 genes.
The model assigns no subsystems; reactions are grouped by the KEGG pathway of their KEGG reaction, so a group may be only a fragment of its pathway. Arrows are two-way because the pipeline did not curate directions.

- indole + D-glyceraldehyde 3-phosphate <=> (1S,2R)-1-C-(indol-3-yl)glycerol 3-phosphate(2-) in the intracellular. (1S,2R)-1-C-(indol-3-yl)glycerol 3-phosphate D-glyceraldehyde-3-phosphate-lyase (EC 4.1.2.8, 4.2.1.20), encoded by trpA or MetaCyc_GH7C_960_MONOMER or MetaCyc_GH7C_1447_MONOMER or MetaCyc_GH7C_1448_MONOMER.